1196166.3 (emmamglass/PATHGENN): Pyruvate metabolism
Organism: Listeria monocytogenes serotype 1/2a str. 10-0813
13 reactions and 27 genes.
The model file names no subsystems; reactions are grouped by the subsystem or pathway that their identifiers have in BiGG, VMH, KEGG or MetaCyc, so a group may be only a fragment of its pathway.
Identifiers like ttk:TST_0095 are KEGG genes, often of other species, which seem to stand in for this genome's matching genes.

- H2O + (R)-S-Lactoylglutathione <=> GSH + D-Lactate + H+ in the cytosol. Glyoxalase Ii (EC 3.1.2.6), encoded by ttk:TST_0095 or lmo:lmo2167 or gsn:YC6258_03385 or haxi:HAALTHF_35130n or phx:KGNDJEFE_00345 or asul:DFR86_10350 or hals:D7D81_10885 or myg:ASO20_01050.
- (R)-S-Lactoylglutathione <=> GSH + 2-Oxopropanal in the cytosol. (R)-S-Lactoylglutathione methylglyoxal-lyase (isomerizing) (EC 4.4.1.5), encoded by lmon:LMOSLCC2376_1062 or lmn:LM5578_2070 or lmo:lmo0406 or cohn:KCTCHS21_57290 or pod:PODO_20160 or lali:LA20249_03550 or lmn:LM5578_2371.
- 2 Cytochrome c3+ + L-Lactate <=> Pyruvate + 2 H+ + 2 Cytochrome c2+ in the cytosol. L-Lactate Dehydrogenase (Ferricytochrome) (EC 1.1.2.3), encoded by spiu:SPICUR_03650.
- H2O + ATP + Pyruvate => Phosphoenolpyruvate + Phosphate + AMP + 3 H+ in the cytosol. ATP:pyruvate, water phosphotransferase (EC 2.7.9.2), encoded by lmo:lmo0411.
- NTP + Pyruvate <=> NDP + Phosphoenolpyruvate + H+ in the cytosol. NTP:pyruvate O2-phosphotransferase (EC 2.7.1.40), encoded by lmo:lmo1570.
- O2 + Phosphate + Pyruvate + H+ => Acetylphosphate + H2O2 + CO2 in the cytosol. Pyruvate:oxygen 2-oxidoreductase (phosphorylating) (EC 1.2.3.3), encoded by lmt:LMRG_00411.
- H2O + Acetylphosphate => Phosphate + Acetate + H+ in the cytosol. Acylphosphatase (EC 3.6.1.7), encoded by lmo:lmo1381.
- ATP + Acetate => Acetyl adenylate + PPi in the cytosol. ATP:acetate adenylyltransferase (EC 6.2.1.1), encoded by llm:llmg_0627 or lmt:LMRG_01976.
- CoA + Acetyl adenylate <=> AMP + Acetyl-CoA + H+ in the cytosol. Acetyl Adenylate:Coa Acetyltransferase (EC 6.2.1.1), encoded by llm:llmg_0627 or lmt:LMRG_01976.
- CoA + Pyruvate <=> Acetyl-CoA + Formate in the cytosol. Pyruvate Formate Lyase (EC 2.3.1.54), encoded by lmo:lmo1917 or lmt:LMRG_00858.
- Acetyl-CoA + Propionate <=> Acetate + Propionyl-CoA in the cytosol. Acetyl-CoA:propanoate CoA-transferase (EC 2.8.3.1), encoded by lmt:LMRG_01660.
- ATP + Phosphate + Pyruvate => PPi + AMP + Phosphoenolpyruvate + 2 H+ in the cytosol. Ppdk (EC 2.7.9.1), encoded by lmt:LMRG_01014.
- NAD + L-Malate <=> NADH + CO2 + Pyruvate in the cytosol. 'malic' enzyme (EC 1.1.1.38, 1.1.1.39), encoded by lmt:LMRG_01062.

Genes: ttk:TST_0095, lmo:lmo2167, gsn:YC6258_03385, haxi:HAALTHF_35130n, phx:KGNDJEFE_00345, asul:DFR86_10350, hals:D7D81_10885, myg:ASO20_01050, lmo:lmo0411, lmon:LMOSLCC2376_1062, lmn:LM5578_2070, lmo:lmo0406, cohn:KCTCHS21_57290, pod:PODO_20160, lali:LA20249_03550, lmn:LM5578_2371, lmt:LMRG_00411, lmo:lmo1381, lmo:lmo1570, lmo:lmo1917, lmt:LMRG_00858, llm:llmg_0627, lmt:LMRG_01976, lmt:LMRG_01660, spiu:SPICUR_03650, lmt:LMRG_01014, lmt:LMRG_01062